Organism: Homo sapiens
Category: Metabolic

Reactions:
1. NADH + Dihydroxyacetone phosphate + Hydrogen Ion => NAD + Glycerol 3-phosphate; catalyst: Glycerol-3-phosphate dehydrogenase [NAD(+)], cytoplasmic (GPD1)
2. Anteisopentacosanoyl-CoA + Glycerol 3-phosphate => Coenzyme A + LPA(a-25:0/0:0); catalyst: Glycerol-3-phosphate acyltransferase 1, mitochondrial (GPAM)
3. LPA(a-25:0/0:0) + Isooctadecanoyl-CoA => Coenzyme A + PA(a-25:0/i-18:0); catalyst: 1-acyl-sn-glycerol-3-phosphate acyltransferase alpha (AGPAT1)
4. PA(a-25:0/i-18:0) + Water => DG(a-25:0/i-18:0/0:0) + Phosphate; catalyst: Phosphatidate phosphatase LPIN1 (LPIN1)
5. Isooctadecanoyl-CoA + DG(a-25:0/i-18:0/0:0) => Coenzyme A + TG(a-25:0/i-18:0/i-18:0); catalyst: Diacylglycerol O-acyltransferase 1 (DGAT1)

Linked pathways:
Glycolysis via Dihydroxyacetone phosphate

Proteins:
Glycerol-3-phosphate acyltransferase 1, mitochondrial (GPAM, Q9HCL2); Glycerol-3-phosphate dehydrogenase [NAD(+)], cytoplasmic (GPD1, P21695); 1-acyl-sn-glycerol-3-phosphate acyltransferase alpha (AGPAT1, Q99943); Diacylglycerol O-acyltransferase 1 (DGAT1, O75907); Phosphatidate phosphatase LPIN1 (LPIN1, Q14693)

Metabolites:
Anteisopentacosanoyl-CoA; Coenzyme A; DG(a-25:0/i-18:0/0:0); Dihydroxyacetone phosphate; Glycerol 3-phosphate; Hydrogen Ion; Isooctadecanoyl-CoA; LPA(a-25:0/0:0); NAD; NADH; PA(a-25:0/i-18:0); Phosphate; TG(a-25:0/i-18:0/i-18:0); Water

Summary:
A triglyceride (TG, triacylglycerol, TAG, or triacylglyceride) is an ester derived from glycerol and three fatty acids. Triglycerides are the main constituents of body fat in humans and other animals, as well as vegetable fat. They are also present in the blood to enable the bidirectional transference of adipose fat and blood glucose from the liver, and are a major component of human skin oils. (Wikipedia) De novo biosynthesis of triglycerides is also known as the phosphatidic acid pathway, and it is mainly associated with the liver and adipose tissue. All membrane-localized enzymes are coloured dark green in the image. First, dihydroxyacetone phosphate (or glycerone phosphate) from glycolysis is used by the cytosolic enzyme glycerol-3-phosphate dehydrogenase [NAD(+)] to synthesize sn-glycerol 3-phosphate. Second, the mitochondrial outer membrane enzyme glycerol-3-phosphate acyltransferase esterifies an acyl-group to the sn-1 position of sn-glycerol 3-phosphate to form 1-acyl-sn-glycerol 3-phosphate (lysophosphatidic acid or LPA). The next three steps are localized to the endoplasmic reticulum membrane. The enzyme 1-acyl-sn-glycerol-3-phosphate acyltransferase converts LPA into phosphatidic acid (1,2-diacyl-sn-glycerol 3-phosphate) by esterifying an acyl-group to the sn-2 position of the glycerol backbone. Next, magnesium-dependent phosphatidate phosphatase catalyzes the conversion of phosphatidic acid into diacylglycerol. Last, the enzyme diacylglycerol O-acyltransferase synthesizes triacylglycerol from diacylglycerol and a fatty acyl-CoA.

References:
PMID 18238778, PMID 21873652, PMID 16214399, PMID 8944226, PMID 24549054, PMID 7772607, PMID 14702039, PMID 17974005

Pathway: De Novo Triacylglycerol Biosynthesis TG(a-25:0/i-18:0/i-18:0) (SMP0039455, PW040359)